Benzoxazinoid biosynthesis in Ilumatobacter coccineum YM16-304
Subsystem of Path2Models BMID000000142181, a genome-scale metabolic model of Ilumatobacter coccineum YM16-304. It holds 1 reaction and 1 gene.
The model assigns no subsystems; reactions are grouped by the KEGG pathway of their KEGG reaction, so a group may be only a fragment of its pathway. Arrows are two-way because the pipeline did not curate directions.

- indole + D-glyceraldehyde 3-phosphate <-> (1S,2R)-1-C-(indol-3-yl)glycerol 3-phosphate(2-) in the intracellular. (1S,2R)-1-C-(indol-3-yl)glycerol 3-phosphate D-glyceraldehyde-3-phosphate-lyase (EC 4.1.2.8, 4.2.1.20), encoded by YM304_24320.